# Biosynthesis of cofactors - Polymorphospora rubra (part 2 of 2)
KEGG pathway pry01240
Organism: Polymorphospora rubra (Prokaryotes > Bacteria > Actinomycetota > Polymorphospora)
The steps and any description are KEGG's general ones. This genome's genes are matched to them by orthology.

[De novo pyrimidine biosynthesis, glutamine (+ PRPP) => UMP (module M00051, partly present)]
Step 6: Orotidine 5'-phosphate => UMP. Orotidine 5'-phosphate <=> UMP + CO2 (R00965, EC 4.1.1.23). Catalysed by orotidine-5'-phosphate decarboxylase: pyrF (Prubr_49030).

[Thiamine biosynthesis, prokaryotes, AIR (+ DXP/glycine) => TMP/TPP (module M00895, partly present)]
Step 1: Sulfur-carrier protein => Adenylyl-[sulfur-carrier protein]. Reaction R07459. No gene is listed for this step.
Step 2: Adenylyl-[sulfur-carrier protein] => Thiocarboxy-[sulfur-carrier protein]. Reaction R07461. No gene is listed for this step.
Step 3: New starting compound: Glycine => Iminoglycine. Glycine + Oxygen <=> Iminoglycine + Hydrogen peroxide (R07463, EC 1.4.3.19). Catalysed by glycine oxidase: thiO (Prubr_15660), Prubr_36940.
Step 4: 1-Deoxy-D-xylulose 5-phosphate + Iminoglycine + Thiocarboxy-[sulfur-carrier protein] => 2-[(2R,5Z)-2-Carboxy-4-methylthiazol-5(2H)-ylidene]ethyl phosphate. 1-Deoxy-D-xylulose 5-phosphate + Iminoglycine + Thiocarboxy-[sulfur-carrier protein] <=> 2-[(2R,5Z)-2-Carboxy-4-methylthiazol-5(2H)-ylidene]ethyl phosphate + Sulfur-carrier protein + 2 H2O (R10247, EC 2.8.1.10). Catalysed by thiazole synthase: thiG (Prubr_15640).
Step 5: 2-[(2R,5Z)-2-Carboxy-4-methylthiazol-5(2H)-ylidene]ethyl phosphate => 2-(2-Carboxy-4-methylthiazol-5-yl)ethyl phosphate. Reaction R09977. No gene is listed for this step.
Step 6: New starting compound: Aminoimidazole ribotide => 4-Amino-2-methyl-5-(phosphooxymethyl)pyrimidine. Aminoimidazole ribotide + S-Adenosyl-L-methionine <=> 4-Amino-2-methyl-5-(phosphooxymethyl)pyrimidine + 5'-Deoxyadenosine + L-Methionine + Formate + CO (R03472, EC 4.1.99.17). Catalysed by phosphomethylpyrimidine synthase: thiC (Prubr_15620).
Step 7: 4-Amino-2-methyl-5-(phosphooxymethyl)pyrimidine => 4-Amino-5-hydroxymethyl-2-methylpyrimidine diphosphate. ATP + 4-Amino-2-methyl-5-(phosphooxymethyl)pyrimidine <=> ADP + 4-Amino-5-hydroxymethyl-2-methylpyrimidine diphosphate (R04509, EC 2.7.4.7). Catalysed by hydroxymethylpyrimidine/phosphomethylpyrimidine kinase: Prubr_22800.
Step 8: 4-Amino-5-hydroxymethyl-2-methylpyrimidine diphosphate + 2-(2-Carboxy-4-methylthiazol-5-yl)ethyl phosphate => Thiamin monophosphate. 4-Amino-5-hydroxymethyl-2-methylpyrimidine diphosphate + 2-(2-Carboxy-4-methylthiazol-5-yl)ethyl phosphate <=> Thiamin monophosphate + Diphosphate + CO2 (R10712, EC 2.5.1.3). Catalysed by thiamine-phosphate pyrophosphorylase: thiE (Prubr_15630), Prubr_15670.
Step 9: Thiamin monophosphate => Thiamin diphosphate. ATP + Thiamin monophosphate <=> ADP + Thiamin diphosphate (R00617, EC 2.7.4.16). Catalysed by thiamine-monophosphate kinase: thiL (Prubr_39560).

[Ubiquinone biosynthesis, prokaryotes, chorismate (+ polyprenyl-PP) => ubiquinol (module M00117, partly present)]
Step 1: Chorismate <=> 4-Hydroxybenzoate. Reaction R01302. No gene is listed for this step.
Step 2: 4-Hydroxybenzoate + all-trans-Polyprenyl diphosphate => 4-Hydroxy-3-polyprenylbenzoate. all-trans-Polyprenyl diphosphate + 4-Hydroxybenzoate <=> 4-Hydroxy-3-polyprenylbenzoate + Diphosphate (R05000, EC 2.5.1.39). Catalysed by 4-hydroxybenzoate polyprenyltransferase: ubiA (Prubr_22450).
Step 3: 4-Hydroxy-3-polyprenylbenzoate => 2-Polyprenylphenol. 2-Polyprenylphenol + CO2 <=> 4-Hydroxy-3-polyprenylbenzoate (R04985, EC 4.1.1.98). Catalysed by 4-hydroxy-3-polyprenylbenzoate decarboxylase: Prubr_22460; flavin prenyltransferase: ubiX (Prubr_22430).
Step 4: 2-Polyprenylphenol => 2-Polyprenyl-6-hydroxyphenol. Reaction R08768. No gene is listed for this step.
Step 5: 2-Polyprenyl-6-hydroxyphenol => 2-Polyprenyl-6-methoxyphenol. 2-Polyprenyl-6-hydroxyphenol + S-Adenosyl-L-methionine <=> 2-Polyprenyl-6-methoxyphenol + S-Adenosyl-L-homocysteine (R08769, EC 2.1.1.222). Catalysed by 2-polyprenyl-6-hydroxyphenyl methylase / 3-demethylubiquinone-9 3-methyltransferase: Prubr_30250.
Step 6: 2-Polyprenyl-6-methoxyphenol => 2-Methoxy-6-all-trans-polyprenyl-1,4-benzoquinol. Reaction R12658. No gene is listed for this step.
Step 7: 2-Methoxy-6-all-trans-polyprenyl-1,4-benzoquinol => 5-Methoxy-2-methyl-3-(all-trans-polyprenyl)benzene-1,4-diol. S-Adenosyl-L-methionine + 2-Methoxy-6-all-trans-polyprenyl-1,4-benzoquinol <=> S-Adenosyl-L-homocysteine + 5-Methoxy-2-methyl-3-(all-trans-polyprenyl)benzene-1,4-diol (R09737, EC 2.1.1.201). Catalysed by demethylmenaquinone methyltransferase / 2-methoxy-6-polyprenyl-1,4-benzoquinol methylase: menG (Prubr_22100).
Step 8: 5-Methoxy-2-methyl-3-(all-trans-polyprenyl)benzene-1,4-diol => 3-Demethylubiquinol. Reaction R12067. No gene is listed for this step.
Step 9: 3-Demethylubiquinol => Ubiquinol. S-Adenosyl-L-methionine + 3-Demethylubiquinol <=> S-Adenosyl-L-homocysteine + Ubiquinol (R12657, EC 2.1.1.64). Catalysed by 2-polyprenyl-6-hydroxyphenyl methylase / 3-demethylubiquinone-9 3-methyltransferase: Prubr_30250.

[Pantothenate biosynthesis, valine/L-aspartate => pantothenate (module M00119, partly present)]
Step 1: L-Valine <=> 3-Methyl-2-oxobutanoic acid. L-Valine + 2-Oxoglutarate <=> 3-Methyl-2-oxobutanoic acid + L-Glutamate (R01214, EC 2.6.1.42). Catalysed by branched-chain amino acid aminotransferase: ilvE1 (Prubr_39120).
Step 2: 3-Methyl-2-oxobutanoic acid => 2-Dehydropantoate. 5,10-Methylenetetrahydrofolate + 3-Methyl-2-oxobutanoic acid + H2O <=> Tetrahydrofolate + 2-Dehydropantoate (R01226, EC 2.1.2.11). Catalysed by 3-methyl-2-oxobutanoate hydroxymethyltransferase: panB (Prubr_05530).
Step 3: 2-Dehydropantoate => (R)-Pantoate. Reaction R02472. No gene is listed for this step.
Step 4: New starting compound: L-Aspartate => beta-Alanine. L-Aspartate <=> beta-Alanine + CO2 (R00489, EC 4.1.1.11). Catalysed by aspartate 1-decarboxylase: panD_1 (Prubr_30080), panD_2 (Prubr_62220).
Step 5: (R)-Pantoate + beta-Alanine => Pantothenate. ATP + (R)-Pantoate + beta-Alanine <=> AMP + Diphosphate + Pantothenate (R02473, EC 6.3.2.1). Catalysed by pantoate--beta-alanine ligase: panC (Prubr_30070).

[F420 biosynthesis, archaea (module M00378, partly present)]
Step 1: 5-Amino-6-(1-D-ribitylamino)uracil => 5-Amino-5-(4-hydroxybenzyl)-6-(D-ribitylimino)-5,6-dihydrouracil. Reaction R12161. No gene is listed for this step.
Step 2: 5-Amino-5-(4-hydroxybenzyl)-6-(D-ribitylimino)-5,6-dihydrouracil => 7,8-Didemethyl-8-hydroxy-5-deazariboflavin. Reaction R12162. No gene is listed for this step.
Step 3: New starting compound: (2S)-2-Phospholactate => (2S)-Lactyl-2-diphospho-5'-guanosine. (2S)-2-Phospholactate + GTP <=> (2S)-Lactyl-2-diphospho-5'-guanosine + Diphosphate (R09397, EC 2.7.7.68). Catalysed by 2-phospho-L-lactate/phosphoenolpyruvate guanylyltransferase: Prubr_39480.
Step 4: (2S)-Lactyl-2-diphospho-5'-guanosine + 7,8-Didemethyl-8-hydroxy-5-deazariboflavin => Coenzyme F420-0. 7,8-Didemethyl-8-hydroxy-5-deazariboflavin + (2S)-Lactyl-2-diphospho-5'-guanosine <=> Coenzyme F420-0 + GMP (R09398, EC 2.7.8.28). Catalysed by LPPG:FO 2-phospho-L-lactate transferase: cofD (Prubr_13810).
Step 5: Coenzyme F420-0 => Coenzyme F420-1. Coenzyme F420-0 + GTP + L-Glutamate <=> Coenzyme F420-1 + GDP + Orthophosphate (R09399, EC 6.3.2.31). Catalysed by coenzyme F420-0:L-glutamate ligase / coenzyme F420-1:gamma-L-glutamate ligase: Prubr_13820.
Step 6: Coenzyme F420-1 => Coenzyme F420. Coenzyme F420-1 + GTP + L-Glutamate <=> Coenzyme F420 + GDP + Orthophosphate (R09400, EC 6.3.2.34). Catalysed by coenzyme F420-0:L-glutamate ligase / coenzyme F420-1:gamma-L-glutamate ligase: Prubr_13820.

[Molybdenum cofactor biosynthesis, GTP => molybdenum cofactor (module M00880, partly present)]
Step 1: GTP => (8S)-3',8-Cyclo-7,8-dihydroguanosine 5'-triphosphate. GTP + S-Adenosyl-L-methionine + Reduced acceptor <=> (8S)-3',8-Cyclo-7,8-dihydroguanosine 5'-triphosphate + 5'-Deoxyadenosine + L-Methionine + Acceptor (R09394, EC 4.1.99.22). Catalysed by GTP 3',8-cyclase: moaA (Prubr_25580).
Step 2: (8S)-3',8-Cyclo-7,8-dihydroguanosine 5'-triphosphate => Precursor Z. (8S)-3',8-Cyclo-7,8-dihydroguanosine 5'-triphosphate + H2O <=> Precursor Z + Diphosphate (R11372, EC 4.6.1.17). Catalysed by cyclic pyranopterin monophosphate synthase: moaC (Prubr_25400).
Step 3: Precursor Z => Molybdopterin. Precursor Z + 2 Thiocarboxy-[sulfur-carrier protein] <=> Molybdopterin + 2 Sulfur-carrier protein (R09395, EC 2.8.1.12). Catalysed by molybdopterin synthase catalytic subunit: moaE (Prubr_25430).
Step 4: Molybdopterin => Adenylated molybdopterin. Reaction R09726. No gene is listed for this step.
Step 5: Adenylated molybdopterin => Molybdoenzyme molybdenum cofactor. Adenylated molybdopterin + Molybdate <=> Molybdoenzyme molybdenum cofactor + AMP + H2O (R09735, EC 2.10.1.1). Catalysed by molybdopterin molybdotransferase: Prubr_25420, moeA (Prubr_32650).

[C1-unit interconversion, prokaryotes (module M00140, partly present)]
Step 1: Tetrahydrofolate => 5,10-Methylenetetrahydrofolate. 5,10-Methylenetetrahydrofolate + Glycine + H2O <=> Tetrahydrofolate + L-Serine (R00945, EC 2.1.2.1). Catalysed by glycine hydroxymethyltransferase: glyA_1 (Prubr_37630), glyA_2 (Prubr_52530), glyA_3 (Prubr_57850).
Step 2: 5,10-Methylenetetrahydrofolate <=> 5,10-Methenyltetrahydrofolate. 5,10-Methylenetetrahydrofolate + NADP+ <=> 5,10-Methenyltetrahydrofolate + NADPH (R01220, EC 1.5.1.5). Catalysed by methylenetetrahydrofolate dehydrogenase (NADP+) / methenyltetrahydrofolate cyclohydrolase: folD_1 (Prubr_14780), folD_2 (Prubr_68850), Prubr_69550.
Step 3: 5,10-Methenyltetrahydrofolate <=> 10-Formyltetrahydrofolate. 5,10-Methenyltetrahydrofolate + H2O <=> 10-Formyltetrahydrofolate + H+ (R01655, EC 3.5.4.9). Catalysed by methylenetetrahydrofolate dehydrogenase (NADP+) / methenyltetrahydrofolate cyclohydrolase: folD_1, folD_2, Prubr_69550.
Step 4: 10-Formyltetrahydrofolate => Tetrahydrofolate. Reaction R00943. No gene is listed for this step.

[Further reactions]
* Cobyrinate => Cob(II)yrinate a,c diamide. Cobyrinate + 2 L-Glutamine + 2 ATP + 2 H2O <=> Cob(II)yrinate a,c diamide + 2 L-Glutamate + 2 ADP + 2 Orthophosphate (R05815, EC 6.3.5.11). Catalysed by cobyrinic acid a,c-diamide synthase: cobB_1 (Prubr_09130).
* 2-Succinylbenzoyl-CoA => 1,4-Dihydroxy-2-naphthoyl-CoA. 2-Succinylbenzoyl-CoA <=> 1,4-Dihydroxy-2-naphthoyl-CoA + H2O (R07263, EC 4.1.3.36). Catalysed by naphthoate synthase: menB (Prubr_50220).
* Hydrogenobyrinate => Hydrogenobyrinate a,c diamide. Hydrogenobyrinate + 2 L-Glutamine + 2 ATP + 2 H2O <=> Hydrogenobyrinate a,c diamide + 2 Orthophosphate + 2 L-Glutamate + 2 ADP (R05224, EC 6.3.5.9). Catalysed by cobyrinic acid a,c-diamide synthase: cobB_1.
* Malonyl-[acp] methyl ester => 3-Ketoglutaryl-[acp] methyl ester. Malonyl-[acp] methyl ester + Malonyl-[acyl-carrier protein] <=> 3-Ketoglutaryl-[acp] methyl ester + CO2 + Acyl-carrier protein (R10115, EC 2.3.1.179). Catalysed by 3-oxoacyl-[acyl-carrier-protein] synthase II: fabF (Prubr_06130).
* 3-Ketoglutaryl-[acp] methyl ester => 3-Hydroxyglutaryl-[acp] methyl ester. 3-Ketoglutaryl-[acp] methyl ester + NADPH + H+ <=> 3-Hydroxyglutaryl-[acp] methyl ester + NADP+ (R10116, EC 1.1.1.100). Catalysed by 3-oxoacyl-[acyl-carrier protein] reductase: fabG_2 (Prubr_02890), Prubr_08110, fabG_3 (Prubr_23470), Prubr_24430, Prubr_32330, Prubr_36240, fabG-2 (Prubr_44550), Prubr_51060, Prubr_52190, Prubr_57940, yjdA (Prubr_70780).
* Glutaryl-[acp] methyl ester => 3-Ketopimeloyl-[acp] methyl ester. Glutaryl-[acp] methyl ester + Malonyl-[acyl-carrier protein] <=> 3-Ketopimeloyl-[acp] methyl ester + CO2 + Acyl-carrier protein (R10119, EC 2.3.1.179). Catalysed by 3-oxoacyl-[acyl-carrier-protein] synthase II: fabF.
* 3-Ketopimeloyl-[acp] methyl ester => 3-Hydroxypimeloyl-[acp] methyl ester. 3-Ketopimeloyl-[acp] methyl ester + NADPH + H+ <=> 3-Hydroxypimeloyl-[acp] methyl ester + NADP+ (R10120, EC 1.1.1.100). Catalysed by 3-oxoacyl-[acyl-carrier protein] reductase: fabG_2, Prubr_08110, fabG_3, Prubr_24430, Prubr_32330, Prubr_36240, fabG-2, Prubr_51060, Prubr_52190, Prubr_57940, yjdA.
* Demethylmenaquinol => Menaquinol. Demethylmenaquinol + S-Adenosyl-L-methionine <=> Menaquinol + S-Adenosyl-L-homocysteine (R09736, EC 2.1.1.163). Catalysed by demethylmenaquinone methyltransferase / 2-methoxy-6-polyprenyl-1,4-benzoquinol methylase: menG.
* D-Fructose 6-phosphate => D-Mannose 6-phosphate. D-Mannose 6-phosphate <=> D-Fructose 6-phosphate (R00772, EC 5.3.1.8). Catalysed by mannose-6-phosphate isomerase: Prubr_13490.
* 7,8-Dihydroneopterin => 6-(Hydroxymethyl)-7,8-dihydropterin. 7,8-Dihydroneopterin <=> Glycolaldehyde + 6-(Hydroxymethyl)-7,8-dihydropterin (R03504, EC 4.1.2.25). Catalysed by 7,8-dihydroneopterin aldolase/epimerase/oxygenase: folB (Prubr_29940).
* 6-(Hydroxymethyl)-7,8-dihydropterin => Dihydropteroate. 6-(Hydroxymethyl)-7,8-dihydropterin + 4-Aminobenzoate <=> Dihydropteroate + H2O (R03066, EC 2.5.1.15). Catalysed by dihydropteroate synthase: folP (Prubr_29930), Prubr_32090.
* 6-Hydroxymethyl-7,8-dihydropterin diphosphate => Dihydropteroate. 6-Hydroxymethyl-7,8-dihydropterin diphosphate + 4-Aminobenzoate <=> Diphosphate + Dihydropteroate (R03067, EC 2.5.1.15). Catalysed by dihydropteroate synthase: folP, Prubr_32090.
* Dihydropteroate => Dihydrofolate. ATP + Dihydropteroate + L-Glutamate <=> ADP + Orthophosphate + Dihydrofolate (R02237, EC 6.3.2.12, 6.3.2.17). Catalysed by dihydrofolate synthase / folylpolyglutamate synthase: Prubr_08640.
* D-Glucose 1-phosphate => UDP-glucose. UTP + D-Glucose 1-phosphate <=> Diphosphate + UDP-glucose (R00289, EC 2.7.7.9). Catalysed by UTP--glucose-1-phosphate uridylyltransferase: Prubr_32640.
* UDP-glucose => UDP-glucuronate. UDP-glucose + H2O + 2 NAD+ <=> UDP-glucuronate + 2 NADH + 2 H+ (R00286, EC 1.1.1.22). Catalysed by UDPglucose 6-dehydrogenase: Prubr_13930.
* 2-Oxo-3-hydroxy-4-phosphobutanoate <=> O-Phospho-4-hydroxy-L-threonine. O-Phospho-4-hydroxy-L-threonine + 2-Oxoglutarate <=> 2-Oxo-3-hydroxy-4-phosphobutanoate + L-Glutamate (R05085, EC 2.6.1.52). Catalysed by phosphoserine aminotransferase: serC (Prubr_20240).
* Pyridoxine phosphate => Pyridoxal phosphate. Pyridoxine phosphate + Oxygen <=> Hydrogen peroxide + Pyridoxal phosphate (R00278, EC 1.4.3.5). Catalysed by pyridoxamine 5'-phosphate oxidase: pdxH (Prubr_20220).
* (2R)-O-Phospho-3-sulfolactate => (2R)-3-Sulfolactate. (2R)-O-Phospho-3-sulfolactate + H2O <=> (2R)-3-Sulfolactate + Orthophosphate (R05789, EC 3.1.3.71). Catalysed by 2-phosphosulfolactate phosphatase: Prubr_23360.
* 3-Aminopropanal => beta-Alanine. 3-Aminopropanal + NAD+ + H2O <=> beta-Alanine + NADH + H+ (R00904, EC 1.2.1.3). Catalysed by aldehyde dehydrogenase (NAD+): Prubr_33800, Prubr_52160.
* 8-Amino-7-(carboxyamino)nonanoate => Dethiobiotin. 8-Amino-7-(carboxyamino)nonanoate + ATP <=> Dethiobiotin + ADP + Orthophosphate (R12934, EC 6.3.3.3). Catalysed by dethiobiotin synthetase: bioD.
* D-Ribose 5-phosphate + D-Glyceraldehyde 3-phosphate + L-Glutamine => Pyridoxal phosphate. D-Ribose 5-phosphate + D-Glyceraldehyde 3-phosphate + L-Glutamine <=> Pyridoxal phosphate + L-Glutamate + 3 H2O + Orthophosphate (R10089, EC 4.3.3.6). Catalysed by pyridoxal 5'-phosphate synthase pdxS subunit: pdxS (Prubr_48460); pyridoxal 5'-phosphate synthase pdxT subunit: pdxT (Prubr_48470).
* Chorismate => 4-Amino-4-deoxychorismate. Chorismate + L-Glutamine <=> 4-Amino-4-deoxychorismate + L-Glutamate (R01716, EC 2.6.1.85). Catalysed by para-aminobenzoate synthetase component II: pabA (Prubr_24300); para-aminobenzoate synthetase component I: Prubr_61780.
* 4-Amino-4-deoxychorismate => 4-Aminobenzoate. 4-Amino-4-deoxychorismate <=> 4-Aminobenzoate + Pyruvate (R05553, EC 4.1.3.38). Catalysed by 4-amino-4-deoxychorismate lyase: Prubr_31340.
* Phylloquinone => Phylloquinol. Phylloquinone + NADH + H+ <=> Phylloquinol + NAD+ (R03816, EC 1.6.5.2). Catalysed by NAD(P)H dehydrogenase (quinone): Prubr_53740; NAD(P)H dehydrogenase (quinone): wrbA (Prubr_00880); NAD(P)H dehydrogenase (quinone): Prubr_09800, Prubr_52230, Prubr_71900.
* Heme => Heme O. Heme + H2O + trans,trans-Farnesyl diphosphate <=> Heme O + Diphosphate (R07411, EC 2.5.1.141). Catalysed by heme o synthase: ctaB (Prubr_02320).
* Heme O => Heme A. Heme O + H2O + 2 Acceptor <=> Heme A + 2 Reduced acceptor (R07412, EC 1.17.99.9). Catalysed by heme a synthase: Prubr_02290.
* GTP => 7,8-Dihydroneopterin 3'-triphosphate. GTP + H2O <=> 7,8-Dihydroneopterin 3'-triphosphate + Formate (R00424, EC 3.5.4.16). Catalysed by GTP cyclohydrolase IA: Prubr_29810.
* 4-Methyl-5-(2-phosphooxyethyl)thiazole + 4-Amino-5-hydroxymethyl-2-methylpyrimidine diphosphate => Thiamin monophosphate. 4-Amino-5-hydroxymethyl-2-methylpyrimidine diphosphate + 4-Methyl-5-(2-phosphooxyethyl)thiazole <=> Diphosphate + Thiamin monophosphate (R03223, EC 2.5.1.3). Catalysed by thiamine-phosphate pyrophosphorylase: thiE, Prubr_15670.
* Menaquinone => Menaquinol. Menaquinone + H+ + NADH <=> Menaquinol + NAD+ (R02964, EC 1.6.5.2). Catalysed by NAD(P)H dehydrogenase (quinone): Prubr_53740; NAD(P)H dehydrogenase (quinone): wrbA; NAD(P)H dehydrogenase (quinone): Prubr_09800, Prubr_52230, Prubr_71900.
* NAD+ => NADP+. ATP + NAD+ <=> ADP + NADP+ (R00104, EC 2.7.1.23). Catalysed by NAD+ kinase: Prubr_49680, nadK (Prubr_66940).
* Tetrahydrofolate <=> THF-L-glutamate. ATP + Tetrahydrofolate + L-Glutamate <=> ADP + Orthophosphate + THF-L-glutamate (R00942, EC 6.3.2.17). Catalysed by dihydrofolate synthase / folylpolyglutamate synthase: Prubr_08640.
* 4-Amino-5-hydroxymethyl-2-methylpyrimidine => 4-Amino-2-methyl-5-(phosphooxymethyl)pyrimidine. ATP + 4-Amino-5-hydroxymethyl-2-methylpyrimidine <=> ADP + 4-Amino-2-methyl-5-(phosphooxymethyl)pyrimidine (R03471, EC 2.7.1.49). Catalysed by hydroxymethylpyrimidine/phosphomethylpyrimidine kinase: Prubr_22800.
* Enzyme N6-(dihydrolipoyl)lysine <=> Enzyme N6-(lipoyl)lysine. Enzyme N6-(dihydrolipoyl)lysine + NAD+ <=> Enzyme N6-(lipoyl)lysine + NADH + H+ (R07618, EC 1.8.1.4). Catalysed by dihydrolipoyl dehydrogenase: pdhD_1 (Prubr_05120).
* Pyridoxal <=> Pyridoxal phosphate. ATP + Pyridoxal <=> ADP + Pyridoxal phosphate (R00174, EC 2.7.1.35). Catalysed by pyridoxine kinase: pdxY (Prubr_65620).
* L-Methionine => S-Adenosyl-L-methionine. Orthophosphate + Diphosphate + S-Adenosyl-L-methionine <=> ATP + L-Methionine + H2O (R00177, EC 2.5.1.6). Catalysed by S-adenosylmethionine synthetase: metK (Prubr_49080).
* Nicotinamide => Nicotinate. Nicotinamide + H2O <=> Nicotinate + Ammonia (R01268, EC 3.5.1.19). Catalysed by nicotinamidase/pyrazinamidase: Prubr_12340.
* Nicotinate => Nicotinate D-ribonucleotide. Nicotinate D-ribonucleotide + Diphosphate + ADP + Orthophosphate <=> Nicotinate + 5-Phospho-alpha-D-ribose 1-diphosphate + ATP + H2O + H+ (R01724, EC 6.3.4.21). Catalysed by nicotinate phosphoribosyltransferase: pncB (Prubr_12330).
* Cob(I)alamin => Cobamide coenzyme. ATP + Cob(I)alamin <=> Triphosphate + Cobamide coenzyme (R01492, EC 2.5.1.17). Catalysed by cob(I)alamin adenosyltransferase: Prubr_37770, Prubr_56340.
* Pyridoxine <=> Pyridoxine phosphate. ATP + Pyridoxine <=> ADP + Pyridoxine phosphate (R01909, EC 2.7.1.35). Catalysed by pyridoxine kinase: pdxY.
* 3-(4-Hydroxyphenyl)pyruvate => Homogentisate. 3-(4-Hydroxyphenyl)pyruvate + Oxygen <=> Homogentisate + CO2 (R02521, EC 1.13.11.27). Catalysed by 4-hydroxyphenylpyruvate dioxygenase: Prubr_69690.
* L-Cysteine => [Enzyme]-S-sulfanylcysteine. [Enzyme]-cysteine + L-Cysteine <=> [Enzyme]-S-sulfanylcysteine + L-Alanine (R07460, EC 2.8.1.7). Catalysed by cysteine desulfurase: Prubr_04860, iscS (Prubr_38750).
* THF-polyglutamate <=> THF-polyglutamate. ATP + THF-polyglutamate(n) + L-Glutamate <=> ADP + Orthophosphate + THF-polyglutamate(n+1) (R04241, EC 6.3.2.17). Catalysed by dihydrofolate synthase / folylpolyglutamate synthase: Prubr_08640.

[Other genes on the map]
* folK (Prubr_29950): 2-amino-4-hydroxy-6-hydroxymethyldihydropteridine diphosphokinase [K00950; EC 2.7.6.3]

[Modules complete in this genome]
* Riboflavin biosynthesis, plants and bacteria, GTP => riboflavin/FMN/FAD (M00125)
* Adenine ribonucleotide biosynthesis, IMP => ADP,ATP (M00049)
* Pyrimidine ribonucleotide biosynthesis, UMP => UDP/UTP,CDP/CTP (M00052)
* NAD biosynthesis, aspartate => quinolinate => NAD (M00115)
* Coenzyme A biosynthesis, pantothenate => CoA (M00120)
* Biotin biosynthesis, pimeloyl-ACP/CoA => biotin (M00123)
* Siroheme biosynthesis, glutamyl-tRNA => siroheme (M00846)
* Lipoic acid biosynthesis, plants and bacteria, octanoyl-ACP => dihydrolipoyl-E2/H (M00881)
* Pyridoxal phosphate biosynthesis, R5P + glyceraldehyde-3P + glutamine => pyridoxal-P (M00916)
* Menaquinone biosynthesis, futalosine pathway (M00930)
